One subsystem of AGORA2 Enterococcus faecium E1050, a genome-scale metabolic model of Enterococcus faecium E1050, version 2.01: 13 reactions and 16 genes.

- 5-Deoxyadenosine + H2O => 5-deoxyribose + Adenine in the cytosol. 5-deoxyadenosine nuclosidase, no gene assigned.
- agmatinium(2+) + H2O => N-Carbamoylputrescine + Ammonium in the cytosol. Agmantine deiminase (EC 3.5.3.12), encoded by OGQ_RS13365 or OGQ_RS13375. MetaNetX MNXR81576.
- L-arginine + H2O => L-citrulline + Ammonium in the cytosol. Arginine deiminase (EC 3.5.3.6), encoded by OGQ_RS08115. MetaNetX MNXR81722.
- ATP + CO2 + Ammonium <=> ADP + Carbamoyl phosphate + 2 H+ in the cytosol. Carbamate kinase (EC 2.7.2.2), encoded by OGQ_RS13370 or OGQ_RS08125. MetaNetX MNXR81878.
- 2-Oxoglutarate + erythro-4-hydroxy-L-glutamate(1-) => 4-hydroxy-2-oxoglutarate(2-) + L-glutamate in the cytosol. L-Erythro-4-Hydroxyglutamate:2-Oxoglutarate Aminotransferase (EC 2.6.1.1), encoded by OGQ_RS06745 or OGQ_RS05950 or OGQ_RS07470. MetaNetX MNXR33771.
- 4-hydroxy-2-oxoglutarate(2-) <=> glyoxylate + Pyruvate in the cytosol. 2-dehydro-3-deoxy-phosphogluconate aldolase (EC 4.1.2.14), encoded by OGQ_RS04615 and (OGQ_RS04615 or OGQ_RS11425). MetaNetX MNXR1487.
- ATP + L-glutamate => ADP + L-Glutamate 5-phosphate in the cytosol. glutamate 5-kinase (EC 2.7.2.11), encoded by 1138889.3.2417.peg. MetaNetX MNXR32778.
- L-Glutamate 5-phosphate + H+ + NADPH <=> L-Glutamate 5-semialdehyde + NADP+ + phosphate in the cytosol. Glutamate-5-semialdehyde dehydrogenase, reversible (EC 1.2.1.41), encoded by 1138889.3.2416.peg. MetaNetX MNXR2454.
- N(2)-acetyl-L-ornithine + L-glutamate <=> N-acetyl-L-glutamate(2-) + Ornithine in the cytosol. ornithine transacetylase (EC 2.3.1.35), encoded by 1138889.3.709_17.peg. MetaNetX MNXR32051.
- Ornithine => Ammonium + L-proline in the cytosol. ornithine cyclodeaminase (EC 4.3.1.12), encoded by 1138889.3.690.peg. MetaNetX MNXR83536.
- NADP+ + L-proline <=> 1-Pyrroline-5-carboxylate + 2 H+ + NADPH in the cytosol. L-ProlineNADP+ 5-oxidoreductase (EC 1.5.1.2), encoded by OGQ_RS15195. MetaNetX MNXR7299.
- NAD+ + L-proline => 1-Pyrroline-5-carboxylate + 2 H+ + NADH in the cytosol. L-ProlineNAD+ 5-Oxidoreductase (EC 1.5.1.2, 1.5.99.8), encoded by OGQ_RS15195. Rhea 14108; KEGG R01248; MetaNetX MNXR102303.
- 5-Methylthioadenosine + H2O => 5-Methylthio-D-ribose + Adenine in the cytosol. methylthioadenosine nucleosidase (EC 3.2.2.16), encoded by OGQ_RS05890 and OGQ_RS05890. MetaNetX MNXR3638.

Genes: OGQ_RS13365, OGQ_RS13375, OGQ_RS08115, OGQ_RS13370, OGQ_RS08125, OGQ_RS04615, OGQ_RS11425, OGQ_RS06745, OGQ_RS05950, OGQ_RS07470, 1138889.3.2416.peg, 1138889.3.2417.peg, OGQ_RS05890, 1138889.3.690.peg, 1138889.3.709_17.peg, OGQ_RS15195

Subsystem: Arginine and proline metabolism